De Novo Triacylglycerol Biosynthesis TG(20:3(5Z,8Z,11Z)/22:4(7Z,10Z,13Z,16Z)/22:5(7Z,10Z,13Z,16Z,19Z)) (SMP0076677, PW077693)

Organism: Bos taurus
Category: Metabolic

Reactions:
1. NADH + Dihydroxyacetone phosphate + Hydrogen Ion => NAD + Glycerol 3-phosphate; enzyme: Glycerol-3-phosphate dehydrogenase [NAD(+)], cytoplasmic (GPD1)
2. Meadoyl-CoA + Glycerol 3-phosphate => Coenzyme A + LPA(20:3(5Z,8Z,11Z)/0:0); enzyme: Dihydroxyacetone phosphate acyltransferase (GNPAT)
3. Transport: LPA(20:3(5Z,8Z,11Z)/0:0) [Mitochondrial Outer Membrane] => LPA(20:3(5Z,8Z,11Z)/0:0) [Endoplasmic Reticulum Membrane]
4. LPA(20:3(5Z,8Z,11Z)/0:0) + Adrenoyl-CoA => Coenzyme A + PA(20:3(5Z,8Z,11Z)/22:4(7Z,10Z,13Z,16Z)); enzyme: 1-acyl-sn-glycerol-3-phosphate acyltransferase alpha (AGPAT1)
5. Water + PA(20:3(5Z,8Z,11Z)/22:4(7Z,10Z,13Z,16Z)) => DG(20:3(5Z,8Z,11Z)/22:4(7Z,10Z,13Z,16Z)/0:0) + Phosphate; enzyme: Lipin 1 (LPIN1)
6. Clupanodonoyl-CoA + DG(20:3(5Z,8Z,11Z)/22:4(7Z,10Z,13Z,16Z)/0:0) => Coenzyme A + TG(20:3(5Z,8Z,11Z)/22:4(7Z,10Z,13Z,16Z)/22:5(7Z,10Z,13Z,16Z,19Z)); enzyme: Diacylglycerol O-acyltransferase 1 (DGAT1)

Linked pathways:
Glycolysis via Dihydroxyacetone phosphate

Proteins:
Glycerol-3-phosphate dehydrogenase [NAD(+)], cytoplasmic (GPD1, Q5EA88); Dihydroxyacetone phosphate acyltransferase (GNPAT, A4IF87); Lipin 1 (LPIN1, E1BPE8); Diacylglycerol O-acyltransferase 1 (DGAT1, Q8MK44); 1-acyl-sn-glycerol-3-phosphate acyltransferase alpha (AGPAT1, Q95JH2)

Metabolites:
Adrenoyl-CoA; Clupanodonoyl-CoA; Coenzyme A; DG(20:3(5Z,8Z,11Z)/22:4(7Z,10Z,13Z,16Z)/0:0); Dihydroxyacetone phosphate; Glycerol 3-phosphate; Hydrogen Ion; LPA(20:3(5Z,8Z,11Z)/0:0); Meadoyl-CoA; NAD; NADH; PA(20:3(5Z,8Z,11Z)/22:4(7Z,10Z,13Z,16Z)); Phosphate; TG(20:3(5Z,8Z,11Z)/22:4(7Z,10Z,13Z,16Z)/22:5(7Z,10Z,13Z,16Z,19Z)); Water

Description:
A triglyceride (TG, triacylglycerol, TAG, or triacylglyceride) is an ester derived from glycerol and three fatty acids. Triglycerides are the main constituents of body fat in humans and other animals, as well as vegetable fat. They are also present in the blood to enable the bidirectional transference of adipose fat and blood glucose from the liver, and are a major component of human skin oils (Wikipedia). De novo biosynthesis of triglycerides is also known as the phosphatidic acid pathway, and it is mainly associated with the liver and adipose tissue. All membrane-localized enzymes are coloured dark green in the image. First, dihydroxyacetone phosphate (or glycerone phosphate) from glycolysis is used by the cytosolic enzyme glycerol-3-phosphate dehydrogenase [NAD(+)] to synthesize sn-glycerol 3-phosphate. Second, the mitochondrial outer membrane enzyme glycerol-3-phosphate acyltransferase esterifies an acyl-group to the sn-1 position of sn-glycerol 3-phosphate to form 1-acyl-sn-glycerol 3-phosphate (lysophosphatidic acid or LPA). The next three steps are localized to the endoplasmic reticulum membrane. The enzyme 1-acyl-sn-glycerol-3-phosphate acyltransferase converts LPA into phosphatidic acid (1,2-diacyl-sn-glycerol 3-phosphate) by esterifying an acyl-group to the sn-2 position of the glycerol backbone. Next, magnesium-dependent phosphatidate phosphatase catalyzes the conversion of phosphatidic acid into diacylglycerol. Last, the enzyme diacylglycerol O-acyltransferase synthesizes triacylglycerol from diacylglycerol and a fatty acyl-CoA.